Squalene and cholesterol synthesis in Escherichia coli DEC9D
Subsystem of AGORA2 Escherichia coli DEC9D, a genome-scale metabolic model of Escherichia coli DEC9D, version 2.01. It holds 4 reactions and 7 genes.

1. Diphosphomevalonate Decarboxylase, Cytosol (DPMVDc)
   (R)-5-Diphosphomevalonate + ATP => ADP + CO2 + Isopentenyl diphosphate + phosphate  (cytosol)
   Genes: WP_000137657.1
   MetaNetX MNXR68753

2. Isopentenyl-Diphosphate D-Isomerase (IPDDI), EC 5.3.3.2
   Isopentenyl diphosphate <=> Dimethylallyl diphosphate  (cytosol)
   Genes: BD26_RS08935 or WP_001192826.1
   Rhea 23287; KEGG R01123; MetaNetX MNXR100796

3. (2E,6E)-farnesyl-diphosphate diphosphate-lyase(alpha-farnesene-forming) (FDPDPL)
   Farnesyl diphosphate <=> alpha-Farnesene + Diphosphate  (cytosol)
   Genes: WP_000918470.1 or BD26_RS12255

4. Mevalonate Kinase (ATP) Cytosol (MEVK1c)
   ATP + (R)-mevalonate => (R)-5-phosphonatomevalonate(3-) + ADP + H+  (cytosol)
   Genes: BD26_RS11870 or WP_001219321.1
   MetaNetX MNXR3507